Taurine and hypotaurine metabolism in an organism or community that the file does not name
Subsystem of Skeletal Muscle ['T3(81374)'] (ACabbia/tissueModels-distance), a genome-scale metabolic model of an organism or community that the file does not name. It holds 6 reactions and 5 genes.
The model file names no subsystems; reactions are grouped by the subsystem or pathway that their identifiers have in BiGG, VMH, KEGG or MetaCyc, so a group may be only a fragment of its pathway.

1. cysteine oxidase (CYSO), EC 1.13.11.20
   L-cysteine + dioxygen => 3-sulfino-L-alanine(1-) + 2 H+  (cytoplasm)
   Genes: HGNC:1795

2. 3-Sulfino-L-alanine carboxy-lyase (3SALACBOXL), EC 4.1.1.29
   3-sulfino-L-alanine(1-) + 2 H+ => CO2 + hypotaurine  (cytoplasm)
   Genes: HGNC:18966 or HGNC:4092 or HGNC:4093

3. Hypotaurine oxidase (HYPTROX)
   2 hypotaurine + dioxygen => 2 taurine  (cytoplasm)

4. taurine transport (sodium symport) (cytosol to peroxisome) (TAURtcx)
   sodium(1+) [cytoplasm] + taurine [cytoplasm] <=> sodium(1+) [peroxisome] + taurine [peroxisome]
   Genes: HGNC:11052

5. cysteinesulfinic acid oxidase (3SALAOX)
   2 3-sulfino-L-alanine(1-) + 2 H+ + dioxygen => 2 L-cysteate(1-)  (cytoplasm)

6. 3-Sulfoalanine carboxy-lyase (LCYSTCBOXL), EC 4.1.1.15, 4.1.1.29
   L-cysteate(1-) + H+ => CO2 + taurine  (cytoplasm)
   Genes: HGNC:18966 or HGNC:4092 or HGNC:4093

Genes: HGNC:18966, HGNC:4092, HGNC:4093, HGNC:1795, HGNC:11052